C_acetobutylicum (DriesClose/Validation-PaRMMoSaHN): TCA cycle II (plants and fungi)
Organism: an organism or community that the file does not name
18 reactions and 10 genes.

reaction | equation | compartment | EC | gene rule | PMID
rxn00256_c0: acetyl-CoA:oxaloacetate C-acetyltransferase (thioester-hydrolysing) | H2O + Acetyl-CoA + Oxaloacetate → H+ + CoA + Citrate | cytosol | 2.3.3.3, 2.3.3.16, 2.3.3.1, 4.1.3.7 | BCPNCO_05135 | -
rxn00973_c0: citrate hydroxymutase | Citrate ⇌ Isocitrate | cytosol | 4.2.1.3, 4.2.1.4 | BCPNCO_05140 | -
rxn00505_c0: Isocitrate:NAD+ oxidoreductase (decarboxylating) | NAD + Isocitrate → CO2 + NADH + 2-Oxoglutarate | cytosol | 1.1.1.87, 1.1.1.286 | BCPNCO_05145 or BCPNCO_16175 | -
rxn01388_c0: isocitrate hydro-lyase (cis-aconitate-forming) | Isocitrate ⇌ H2O + cis-Aconitate | cytosol | 4.2.1.3, 4.2.1.4 | BCPNCO_05140 | -
rxn00974_c0: citrate hydro-lyase (cis-aconitate-forming) | Citrate ⇌ H2O + cis-Aconitate | cytosol | 4.2.1.3, 4.2.1.4 | BCPNCO_05140 | -
rxn15280_c0: isocitrate hydro-lyase (cis-aconitate-forming) | D-threo-Isocitric acid ⇌ H2O + cis-Aconitate | cytosol | 4.2.1.3, 4.2.1.4 | BCPNCO_05140 | -
rxn15281_c0: isocitrate hydro-lyase (cis-aconitate-forming) | D-erythro-Isocitric acid ⇌ H2O + cis-Aconitate | cytosol | 4.2.1.3, 4.2.1.4 | BCPNCO_05140 | -
rxn15171_c0: citrate hydroxymutase | Citrate ⇌ D-threo-Isocitric acid | cytosol | 4.2.1.3, 4.2.1.4 | BCPNCO_05140 | -
rxn15172_c0: citrate hydroxymutase | Citrate ⇌ D-erythro-Isocitric acid | cytosol | 4.2.1.3, 4.2.1.4 | BCPNCO_05140 | -
rxn00799_c0: (S)-malate hydro-lyase (fumarate-forming) | L-Malate ⇌ H2O + Fumarate | cytosol | 4.2.1.2 | BCPNCO_01520 or BCPNCO_08550 | -
rxn08527_c0: fumarate reductase | Fumarate + Menaquinol 8 → Succinate + Menaquinone 8 | cytosol | 1.3.5.1 | BCPNCO_00580 | -
rxn00285_c0: Succinate:CoA ligase (ADP-forming) | ATP + CoA + Succinate ⇌ Phosphate + ADP + Succinyl-CoA | cytosol | 6.2.1.5 | BCPNCO_19940 and BCPNCO_19945 | -
rxn09272_c0: fumarate reductase complex (i.e. FRD, involved in anaerobic respiration, repressed in aerobic respiration) | Succinate + Ubiquinone-8 → Fumarate + Ubiquinol-8 | cytosol | 1.3.5.1 | BCPNCO_05410 | -
rxn08528_c0: fumarate reductase | Fumarate + 2-Demethylmenaquinol 8 → Succinate + 2-Demethylmenaquinone 8 | cytosol | 1.3.5.1 | BCPNCO_00580 | -
rxn09417_c0: Succinic dehydrogenase | Succinate + Ubiquinone-6 → Fumarate + Ubiquinol-6 | cytosol | 1.3.5.1 | BCPNCO_05410 | -
rxn13706_c0: succinate dehydrogenase (menaquinol 7:0 proton) | Fumarate [cytosol] + mql7 [extracellular space] ⇌ Succinate [cytosol] + Menaquinone 7 [extracellular space] | several | 1.3.5.1 | BCPNCO_00580 | -
rxn13707_c0: succinate dehydrogenase (methylmenaquinol 7: 0proton) | Fumarate [cytosol] + methymenaquinol 7 [extracellular space] → Succinate [cytosol] + methylmenaquinone 7 [extracellular space] | several | 1.3.5.1 | BCPNCO_00580 | -
rxn01731_c0: Itaconate:CoA ligase (ADP-forming) | H+ + ATP + CoA + Itaconate ⇌ Phosphate + ADP + Itaconyl-CoA | cytosol | 6.2.1.5 | BCPNCO_19940 and BCPNCO_19945 | -

Genes: BCPNCO_05135, BCPNCO_19940, BCPNCO_19945, BCPNCO_05145, BCPNCO_16175, BCPNCO_01520, BCPNCO_08550, BCPNCO_05140, BCPNCO_00580, BCPNCO_05410